# Fatty acid metabolism - Acinetobacter seifertii
KEGG pathway asei01212
Organism: Acinetobacter seifertii (Prokaryotes > Bacteria > other Gammaproteobacteria > Acinetobacter)
Projected from a reference pathway through KEGG orthologs, so not all of it need apply to this organism.
Class: Pathway map

Fatty acid biosynthesis, elongation (module M00083, complete in this genome)
(1) Acetyl-[acyl-carrier protein] + Malonyl-[acyl-carrier protein] => Acetoacetyl-[acp]. Acetyl-[acyl-carrier protein] + Malonyl-[acyl-carrier protein] <=> Acetoacetyl-[acp] + CO2 + Acyl-carrier protein (R04355, EC 2.3.1.41). Catalysed by 3-oxoacyl-[acyl-carrier-protein] synthase I: I8T81_14715, I8T81_18315.
(2) Acetoacetyl-[acp] => (3R)-3-Hydroxybutanoyl-[acyl-carrier protein]. (3R)-3-Hydroxybutanoyl-[acyl-carrier protein] + NADP+ <=> Acetoacetyl-[acp] + NADPH + H+ (R04533, EC 1.1.1.100). Catalysed by 3-oxoacyl-[acyl-carrier protein] reductase: I8T81_07490, I8T81_08465, I8T81_08475, I8T81_08720, I8T81_11485, I8T81_12410, I8T81_12570, fabG (I8T81_14930).
(3) (3R)-3-Hydroxybutanoyl-[acyl-carrier protein] => But-2-enoyl-[acyl-carrier protein]. (3R)-3-Hydroxybutanoyl-[acyl-carrier protein] <=> But-2-enoyl-[acyl-carrier protein] + H2O (R04428, EC 4.2.1.59). Catalysed by 3-hydroxyacyl-[acyl-carrier-protein] dehydratase: fabZ (I8T81_07880).
(4) But-2-enoyl-[acyl-carrier protein] => Butyryl-[acp]. Butyryl-[acp] + NAD+ <=> But-2-enoyl-[acyl-carrier protein] + NADH + H+ (R04429, EC 1.3.1.9). Catalysed by enoyl-[acyl-carrier protein] reductase I: I8T81_16155. Alternatively: Butyryl-[acp] + NADP+ <=> But-2-enoyl-[acyl-carrier protein] + NADPH + H+ (R04430, EC 1.3.1.10). Catalysed by enoyl-[acyl-carrier protein] reductase I: I8T81_16155.
(5) Butyryl-[acp] + Malonyl-[acyl-carrier protein] => 3-Oxohexanoyl-[acp]. Butyryl-[acp] + Malonyl-[acyl-carrier protein] <=> 3-Oxohexanoyl-[acp] + CO2 + Acyl-carrier protein (R04952, EC 2.3.1.41). Catalysed by 3-oxoacyl-[acyl-carrier-protein] synthase I: I8T81_14715, I8T81_18315.
(6) 3-Oxohexanoyl-[acp] => (3R)-3-Hydroxyhexanoyl-[acyl-carrier protein]. (3R)-3-Hydroxyhexanoyl-[acyl-carrier protein] + NADP+ <=> 3-Oxohexanoyl-[acp] + NADPH + H+ (R04953, EC 1.1.1.100). Catalysed by 3-oxoacyl-[acyl-carrier protein] reductase: I8T81_07490, I8T81_08465, I8T81_08475, I8T81_08720, I8T81_11485, I8T81_12410, I8T81_12570, fabG.
(7) (3R)-3-Hydroxyhexanoyl-[acyl-carrier protein] => trans-Hex-2-enoyl-[acp]. (3R)-3-Hydroxyhexanoyl-[acyl-carrier protein] <=> trans-Hex-2-enoyl-[acp] + H2O (R04954, EC 4.2.1.59). Catalysed by 3-hydroxyacyl-[acyl-carrier-protein] dehydratase: fabZ.
(8) trans-Hex-2-enoyl-[acp] => Hexanoyl-[acp]. Hexanoyl-[acp] + NAD+ <=> trans-Hex-2-enoyl-[acp] + NADH + H+ (R04955, EC 1.3.1.9). Catalysed by enoyl-[acyl-carrier protein] reductase I: I8T81_16155. Alternatively: Hexanoyl-[acp] + NADP+ <=> trans-Hex-2-enoyl-[acp] + NADPH + H+ (R04956, EC 1.3.1.10). Catalysed by enoyl-[acyl-carrier protein] reductase I: I8T81_16155.
(9) Hexanoyl-[acp] + Malonyl-[acyl-carrier protein] => 3-Oxooctanoyl-[acp]. Hexanoyl-[acp] + Malonyl-[acyl-carrier protein] <=> 3-Oxooctanoyl-[acp] + CO2 + Acyl-carrier protein (R04957, EC 2.3.1.41). Catalysed by 3-oxoacyl-[acyl-carrier-protein] synthase I: I8T81_14715, I8T81_18315.
(10) 3-Oxooctanoyl-[acp] => (3R)-3-Hydroxyoctanoyl-[acyl-carrier protein]. (3R)-3-Hydroxyoctanoyl-[acyl-carrier protein] + NADP+ <=> 3-Oxooctanoyl-[acp] + NADPH + H+ (R04536, EC 1.1.1.100). Catalysed by 3-oxoacyl-[acyl-carrier protein] reductase: I8T81_07490, I8T81_08465, I8T81_08475, I8T81_08720, I8T81_11485, I8T81_12410, I8T81_12570, fabG.
(11) (3R)-3-Hydroxyoctanoyl-[acyl-carrier protein] => trans-Oct-2-enoyl-[acp]. (3R)-3-Hydroxyoctanoyl-[acyl-carrier protein] <=> trans-Oct-2-enoyl-[acp] + H2O (R04537, EC 4.2.1.59). Catalysed by 3-hydroxyacyl-[acyl-carrier-protein] dehydratase: fabZ.
(12) trans-Oct-2-enoyl-[acp] => Octanoyl-[acp]. Octanoyl-[acp] + NAD+ <=> trans-Oct-2-enoyl-[acp] + NADH + H+ (R04958, EC 1.3.1.9). Catalysed by enoyl-[acyl-carrier protein] reductase I: I8T81_16155. Alternatively: Octanoyl-[acp] + NADP+ <=> trans-Oct-2-enoyl-[acp] + NADPH + H+ (R04959, EC 1.3.1.10). Catalysed by enoyl-[acyl-carrier protein] reductase I: I8T81_16155.
(13) Octanoyl-[acp] + Malonyl-[acyl-carrier protein] => 3-Oxodecanoyl-[acp]. Octanoyl-[acp] + Malonyl-[acyl-carrier protein] <=> 3-Oxodecanoyl-[acp] + CO2 + Acyl-carrier protein (R04960, EC 2.3.1.41). Catalysed by 3-oxoacyl-[acyl-carrier-protein] synthase I: I8T81_14715, I8T81_18315.
(14) 3-Oxodecanoyl-[acp] => (3R)-3-Hydroxydecanoyl-[acyl-carrier protein]. (3R)-3-Hydroxydecanoyl-[acyl-carrier protein] + NADP+ <=> 3-Oxodecanoyl-[acp] + NADPH (R04534, EC 1.1.1.100). Catalysed by 3-oxoacyl-[acyl-carrier protein] reductase: I8T81_07490, I8T81_08465, I8T81_08475, I8T81_08720, I8T81_11485, I8T81_12410, I8T81_12570, fabG.
(15) (3R)-3-Hydroxydecanoyl-[acyl-carrier protein] => trans-Dec-2-enoyl-[acp]. (3R)-3-Hydroxydecanoyl-[acyl-carrier protein] <=> trans-Dec-2-enoyl-[acp] + H2O (R04535, EC 4.2.1.59). Catalysed by 3-hydroxyacyl-[acyl-carrier-protein] dehydratase: fabZ.
(16) trans-Dec-2-enoyl-[acp] => Decanoyl-[acp]. Decanoyl-[acp] + NAD+ <=> trans-Dec-2-enoyl-[acp] + NADH + H+ (R04961, EC 1.3.1.9). Catalysed by enoyl-[acyl-carrier protein] reductase I: I8T81_16155. Alternatively: Decanoyl-[acp] + NADP+ <=> trans-Dec-2-enoyl-[acp] + NADPH + H+ (R04962, EC 1.3.1.10). Catalysed by enoyl-[acyl-carrier protein] reductase I: I8T81_16155.
(17) Decanoyl-[acp] + Malonyl-[acyl-carrier protein] => 3-Oxododecanoyl-[acp]. Decanoyl-[acp] + Malonyl-[acyl-carrier protein] <=> 3-Oxododecanoyl-[acp] + CO2 + Acyl-carrier protein (R04963, EC 2.3.1.41). Catalysed by 3-oxoacyl-[acyl-carrier-protein] synthase I: I8T81_14715, I8T81_18315.
(18) 3-Oxododecanoyl-[acp] => (3R)-3-Hydroxydodecanoyl-[acyl-carrier protein]. (3R)-3-Hydroxydodecanoyl-[acyl-carrier protein] + NADP+ <=> 3-Oxododecanoyl-[acp] + NADPH + H+ (R04964, EC 1.1.1.100). Catalysed by 3-oxoacyl-[acyl-carrier protein] reductase: I8T81_07490, I8T81_08465, I8T81_08475, I8T81_08720, I8T81_11485, I8T81_12410, I8T81_12570, fabG.
(19) (3R)-3-Hydroxydodecanoyl-[acyl-carrier protein] => trans-Dodec-2-enoyl-[acp]. (3R)-3-Hydroxydodecanoyl-[acyl-carrier protein] <=> trans-Dodec-2-enoyl-[acp] + H2O (R04965, EC 4.2.1.59). Catalysed by 3-hydroxyacyl-[acyl-carrier-protein] dehydratase: fabZ.
(20) trans-Dodec-2-enoyl-[acp] => Dodecanoyl-[acyl-carrier protein]. Dodecanoyl-[acyl-carrier protein] + NAD+ <=> trans-Dodec-2-enoyl-[acp] + NADH + H+ (R04724, EC 1.3.1.9). Catalysed by enoyl-[acyl-carrier protein] reductase I: I8T81_16155. Alternatively: Dodecanoyl-[acyl-carrier protein] + NADP+ <=> trans-Dodec-2-enoyl-[acp] + NADPH + H+ (R04725, EC 1.3.1.10). Catalysed by enoyl-[acyl-carrier protein] reductase I: I8T81_16155.
(21) Dodecanoyl-[acyl-carrier protein] + Malonyl-[acyl-carrier protein] => 3-Oxotetradecanoyl-[acp]. Dodecanoyl-[acyl-carrier protein] + Malonyl-[acyl-carrier protein] <=> 3-Oxotetradecanoyl-[acp] + CO2 + Acyl-carrier protein (R04726, EC 2.3.1.41). Catalysed by 3-oxoacyl-[acyl-carrier-protein] synthase I: I8T81_14715, I8T81_18315.
(22) 3-Oxotetradecanoyl-[acp] => (3R)-3-Hydroxytetradecanoyl-[acyl-carrier protein]. (3R)-3-Hydroxytetradecanoyl-[acyl-carrier protein] + NADP+ <=> 3-Oxotetradecanoyl-[acp] + NADPH + H+ (R04566, EC 1.1.1.100). Catalysed by 3-oxoacyl-[acyl-carrier protein] reductase: I8T81_07490, I8T81_08465, I8T81_08475, I8T81_08720, I8T81_11485, I8T81_12410, I8T81_12570, fabG.
(23) (3R)-3-Hydroxytetradecanoyl-[acyl-carrier protein] => trans-Tetradec-2-enoyl-[acp]. (3R)-3-Hydroxytetradecanoyl-[acyl-carrier protein] <=> trans-Tetradec-2-enoyl-[acp] + H2O (R04568, EC 4.2.1.59). Catalysed by 3-hydroxyacyl-[acyl-carrier-protein] dehydratase: fabZ.
(24) trans-Tetradec-2-enoyl-[acp] => Tetradecanoyl-[acp]. Tetradecanoyl-[acp] + NAD+ <=> trans-Tetradec-2-enoyl-[acp] + NADH + H+ (R04966, EC 1.3.1.9). Catalysed by enoyl-[acyl-carrier protein] reductase I: I8T81_16155. Alternatively: Tetradecanoyl-[acp] + NADP+ <=> trans-Tetradec-2-enoyl-[acp] + NADPH + H+ (R04967, EC 1.3.1.10). Catalysed by enoyl-[acyl-carrier protein] reductase I: I8T81_16155.
(25) Tetradecanoyl-[acp] + Malonyl-[acyl-carrier protein] => 3-Oxohexadecanoyl-[acp]. Tetradecanoyl-[acp] + Malonyl-[acyl-carrier protein] <=> 3-Oxohexadecanoyl-[acp] + CO2 + Acyl-carrier protein (R04968, EC 2.3.1.41). Catalysed by 3-oxoacyl-[acyl-carrier-protein] synthase I: I8T81_14715, I8T81_18315.
(26) 3-Oxohexadecanoyl-[acp] => (3R)-3-Hydroxypalmitoyl-[acyl-carrier protein]. (3R)-3-Hydroxypalmitoyl-[acyl-carrier protein] + NADP+ <=> 3-Oxohexadecanoyl-[acp] + NADPH + H+ (R04543, EC 1.1.1.100). Catalysed by 3-oxoacyl-[acyl-carrier protein] reductase: I8T81_07490, I8T81_08465, I8T81_08475, I8T81_08720, I8T81_11485, I8T81_12410, I8T81_12570, fabG.
(27) (3R)-3-Hydroxypalmitoyl-[acyl-carrier protein] => trans-Hexadec-2-enoyl-[acp]. (3R)-3-Hydroxypalmitoyl-[acyl-carrier protein] <=> trans-Hexadec-2-enoyl-[acp] + H2O (R04544, EC 4.2.1.59). Catalysed by 3-hydroxyacyl-[acyl-carrier-protein] dehydratase: fabZ.
(28) trans-Hexadec-2-enoyl-[acp] => Hexadecanoyl-[acp]. Hexadecanoyl-[acp] + NAD+ <=> trans-Hexadec-2-enoyl-[acp] + NADH + H+ (R04969, EC 1.3.1.9). Catalysed by enoyl-[acyl-carrier protein] reductase I: I8T81_16155. Alternatively: Hexadecanoyl-[acp] + NADP+ <=> trans-Hexadec-2-enoyl-[acp] + NADPH + H+ (R04970, EC 1.3.1.10). Catalysed by enoyl-[acyl-carrier protein] reductase I: I8T81_16155.

beta-Oxidation (module M00087, complete in this genome)
(1) Palmitoyl-CoA => trans-Hexadec-2-enoyl-CoA. Palmitoyl-CoA + FAD <=> trans-Hexadec-2-enoyl-CoA + FADH2 (R01279, EC 1.3.8.7, 1.3.8.8, 1.3.99.-). Catalysed by acyl-CoA dehydrogenase: I8T81_02615, I8T81_08655, I8T81_10435, I8T81_13405; long-chain-acyl-CoA dehydrogenase: I8T81_02380, I8T81_06150; acyl-CoA dehydrogenase: I8T81_05750.
(2) trans-Hexadec-2-enoyl-CoA <=> (S)-3-Hydroxyhexadecanoyl-CoA. (S)-3-Hydroxyhexadecanoyl-CoA <=> trans-Hexadec-2-enoyl-CoA + H2O (R04738, EC 4.2.1.17). Catalysed by enoyl-CoA hydratase: I8T81_11765, I8T81_12050, I8T81_18165; 3-hydroxyacyl-CoA dehydrogenase / enoyl-CoA hydratase / 3-hydroxybutyryl-CoA epimerase: I8T81_03235; 3-hydroxyacyl-CoA dehydrogenase / enoyl-CoA hydratase / 3-hydroxybutyryl-CoA epimerase / enoyl-CoA isomerase: fadB (I8T81_17215).
(3) (S)-3-Hydroxyhexadecanoyl-CoA <=> 3-Oxopalmitoyl-CoA. (S)-3-Hydroxyhexadecanoyl-CoA + NAD+ <=> 3-Oxopalmitoyl-CoA + NADH + H+ (R04737, EC 1.1.1.35). Catalysed by 3-hydroxyacyl-CoA dehydrogenase / enoyl-CoA hydratase / 3-hydroxybutyryl-CoA epimerase: I8T81_03235; 3-hydroxyacyl-CoA dehydrogenase / enoyl-CoA hydratase / 3-hydroxybutyryl-CoA epimerase / enoyl-CoA isomerase: fadB.
(4) 3-Oxopalmitoyl-CoA <=> Tetradecanoyl-CoA + Acetyl-CoA. Tetradecanoyl-CoA + Acetyl-CoA <=> CoA + 3-Oxopalmitoyl-CoA (R03991, EC 2.3.1.16). Catalysed by acetyl-CoA acyltransferase: fadA (I8T81_17220).
(5) Tetradecanoyl-CoA => trans-Tetradec-2-enoyl-CoA. Tetradecanoyl-CoA + FAD <=> trans-Tetradec-2-enoyl-CoA + FADH2 (R03990, EC 1.3.8.7, 1.3.8.8, 1.3.99.-). Catalysed by acyl-CoA dehydrogenase: I8T81_02615, I8T81_08655, I8T81_10435, I8T81_13405; long-chain-acyl-CoA dehydrogenase: I8T81_02380, I8T81_06150; acyl-CoA dehydrogenase: I8T81_05750.
(6) trans-Tetradec-2-enoyl-CoA <=> (S)-3-Hydroxytetradecanoyl-CoA. (S)-3-Hydroxytetradecanoyl-CoA <=> trans-Tetradec-2-enoyl-CoA + H2O (R04740, EC 4.2.1.17). Catalysed by enoyl-CoA hydratase: I8T81_11765, I8T81_12050, I8T81_18165; 3-hydroxyacyl-CoA dehydrogenase / enoyl-CoA hydratase / 3-hydroxybutyryl-CoA epimerase: I8T81_03235; 3-hydroxyacyl-CoA dehydrogenase / enoyl-CoA hydratase / 3-hydroxybutyryl-CoA epimerase / enoyl-CoA isomerase: fadB.
(7) (S)-3-Hydroxytetradecanoyl-CoA <=> 3-Oxotetradecanoyl-CoA. (S)-3-Hydroxytetradecanoyl-CoA + NAD+ <=> 3-Oxotetradecanoyl-CoA + NADH (R04739, EC 1.1.1.35). Catalysed by 3-hydroxyacyl-CoA dehydrogenase / enoyl-CoA hydratase / 3-hydroxybutyryl-CoA epimerase: I8T81_03235; 3-hydroxyacyl-CoA dehydrogenase / enoyl-CoA hydratase / 3-hydroxybutyryl-CoA epimerase / enoyl-CoA isomerase: fadB.
(8) 3-Oxotetradecanoyl-CoA <=> Lauroyl-CoA + Acetyl-CoA. Lauroyl-CoA + Acetyl-CoA <=> CoA + 3-Oxotetradecanoyl-CoA (R03858, EC 2.3.1.16). Catalysed by acetyl-CoA acyltransferase: fadA.
(9) Lauroyl-CoA => 2-trans-Dodecenoyl-CoA. Lauroyl-CoA + FAD <=> 2-trans-Dodecenoyl-CoA + FADH2 (R03857, EC 1.3.8.7, 1.3.8.8, 1.3.99.-). Catalysed by acyl-CoA dehydrogenase: I8T81_02615, I8T81_08655, I8T81_10435, I8T81_13405; long-chain-acyl-CoA dehydrogenase: I8T81_02380, I8T81_06150; acyl-CoA dehydrogenase: I8T81_05750.
(10) 2-trans-Dodecenoyl-CoA <=> (S)-3-Hydroxydodecanoyl-CoA. (S)-3-Hydroxydodecanoyl-CoA <=> 2-trans-Dodecenoyl-CoA + H2O (R04170, EC 4.2.1.17). Catalysed by enoyl-CoA hydratase: I8T81_11765, I8T81_12050, I8T81_18165; 3-hydroxyacyl-CoA dehydrogenase / enoyl-CoA hydratase / 3-hydroxybutyryl-CoA epimerase: I8T81_03235; 3-hydroxyacyl-CoA dehydrogenase / enoyl-CoA hydratase / 3-hydroxybutyryl-CoA epimerase / enoyl-CoA isomerase: fadB.
(11) (S)-3-Hydroxydodecanoyl-CoA <=> 3-Oxododecanoyl-CoA. (S)-3-Hydroxydodecanoyl-CoA + NAD+ <=> 3-Oxododecanoyl-CoA + NADH + H+ (R04741, EC 1.1.1.35). Catalysed by 3-hydroxyacyl-CoA dehydrogenase / enoyl-CoA hydratase / 3-hydroxybutyryl-CoA epimerase: I8T81_03235; 3-hydroxyacyl-CoA dehydrogenase / enoyl-CoA hydratase / 3-hydroxybutyryl-CoA epimerase / enoyl-CoA isomerase: fadB.
(12) 3-Oxododecanoyl-CoA <=> Decanoyl-CoA + Acetyl-CoA. Decanoyl-CoA + Acetyl-CoA <=> CoA + 3-Oxododecanoyl-CoA (R04742, EC 2.3.1.16). Catalysed by acetyl-CoA acyltransferase: fadA.
(13) Decanoyl-CoA => trans-Dec-2-enoyl-CoA. Decanoyl-CoA + FAD <=> trans-Dec-2-enoyl-CoA + FADH2 (R04754, EC 1.3.8.7, 1.3.8.8, 1.3.99.-). Catalysed by acyl-CoA dehydrogenase: I8T81_02615, I8T81_08655, I8T81_10435, I8T81_13405; long-chain-acyl-CoA dehydrogenase: I8T81_02380, I8T81_06150; acyl-CoA dehydrogenase: I8T81_05750.
(14) trans-Dec-2-enoyl-CoA <=> (S)-Hydroxydecanoyl-CoA. (S)-Hydroxydecanoyl-CoA <=> trans-Dec-2-enoyl-CoA + H2O (R04744, EC 4.2.1.17). Catalysed by enoyl-CoA hydratase: I8T81_11765, I8T81_12050, I8T81_18165; 3-hydroxyacyl-CoA dehydrogenase / enoyl-CoA hydratase / 3-hydroxybutyryl-CoA epimerase: I8T81_03235; 3-hydroxyacyl-CoA dehydrogenase / enoyl-CoA hydratase / 3-hydroxybutyryl-CoA epimerase / enoyl-CoA isomerase: fadB.
(15) (S)-Hydroxydecanoyl-CoA <=> 3-Oxodecanoyl-CoA. Reaction R04743. No gene is listed for this step.
(16) 3-Oxodecanoyl-CoA <=> Octanoyl-CoA + Acetyl-CoA. Octanoyl-CoA + Acetyl-CoA <=> CoA + 3-Oxodecanoyl-CoA (R03778, EC 2.3.1.16). Catalysed by acetyl-CoA acyltransferase: fadA.
(17) Octanoyl-CoA => trans-Oct-2-enoyl-CoA. Octanoyl-CoA + FAD <=> trans-Oct-2-enoyl-CoA + FADH2 (R03777, EC 1.3.8.7, 1.3.8.8, 1.3.99.-). Catalysed by acyl-CoA dehydrogenase: I8T81_02615, I8T81_08655, I8T81_10435, I8T81_13405; long-chain-acyl-CoA dehydrogenase: I8T81_02380, I8T81_06150; acyl-CoA dehydrogenase: I8T81_05750.
(18) trans-Oct-2-enoyl-CoA <=> (S)-3-Hydroxyoctanoyl-CoA. (S)-3-Hydroxyoctanoyl-CoA <=> trans-Oct-2-enoyl-CoA + H2O (R04746, EC 4.2.1.17). Catalysed by enoyl-CoA hydratase: I8T81_11765, I8T81_12050, I8T81_18165; 3-hydroxyacyl-CoA dehydrogenase / enoyl-CoA hydratase / 3-hydroxybutyryl-CoA epimerase: I8T81_03235; 3-hydroxyacyl-CoA dehydrogenase / enoyl-CoA hydratase / 3-hydroxybutyryl-CoA epimerase / enoyl-CoA isomerase: fadB.
(19) (S)-3-Hydroxyoctanoyl-CoA <=> 3-Oxooctanoyl-CoA. (S)-3-Hydroxyoctanoyl-CoA + NAD+ <=> 3-Oxooctanoyl-CoA + NADH + H+ (R04745, EC 1.1.1.35). Catalysed by 3-hydroxyacyl-CoA dehydrogenase / enoyl-CoA hydratase / 3-hydroxybutyryl-CoA epimerase: I8T81_03235; 3-hydroxyacyl-CoA dehydrogenase / enoyl-CoA hydratase / 3-hydroxybutyryl-CoA epimerase / enoyl-CoA isomerase: fadB.
(20) 3-Oxooctanoyl-CoA <=> Hexanoyl-CoA + Acetyl-CoA. Hexanoyl-CoA + Acetyl-CoA <=> CoA + 3-Oxooctanoyl-CoA (R04747, EC 2.3.1.16). Catalysed by acetyl-CoA acyltransferase: fadA.
(21) Hexanoyl-CoA => trans-Hex-2-enoyl-CoA. Hexanoyl-CoA + FAD <=> trans-Hex-2-enoyl-CoA + FADH2 (R04751, EC 1.3.8.1, 1.3.8.7, 1.3.8.8, 1.3.99.-). Catalysed by butyryl-CoA dehydrogenase: I8T81_18170; acyl-CoA dehydrogenase: I8T81_02615, I8T81_08655, I8T81_10435, I8T81_13405; long-chain-acyl-CoA dehydrogenase: I8T81_02380, I8T81_06150; acyl-CoA dehydrogenase: I8T81_05750.
(22) trans-Hex-2-enoyl-CoA <=> (S)-Hydroxyhexanoyl-CoA. (S)-Hydroxyhexanoyl-CoA <=> trans-Hex-2-enoyl-CoA + H2O (R04749, EC 4.2.1.17). Catalysed by enoyl-CoA hydratase: I8T81_11765, I8T81_12050, I8T81_18165; 3-hydroxyacyl-CoA dehydrogenase / enoyl-CoA hydratase / 3-hydroxybutyryl-CoA epimerase: I8T81_03235; 3-hydroxyacyl-CoA dehydrogenase / enoyl-CoA hydratase / 3-hydroxybutyryl-CoA epimerase / enoyl-CoA isomerase: fadB.
(23) (S)-Hydroxyhexanoyl-CoA <=> 3-Oxohexanoyl-CoA. (S)-Hydroxyhexanoyl-CoA + NAD+ <=> 3-Oxohexanoyl-CoA + NADH + H+ (R04748, EC 1.1.1.35). Catalysed by 3-hydroxyacyl-CoA dehydrogenase / enoyl-CoA hydratase / 3-hydroxybutyryl-CoA epimerase: I8T81_03235; 3-hydroxyacyl-CoA dehydrogenase / enoyl-CoA hydratase / 3-hydroxybutyryl-CoA epimerase / enoyl-CoA isomerase: fadB.
(24) 3-Oxohexanoyl-CoA <=> Butanoyl-CoA + Acetyl-CoA. Acetyl-CoA + Butanoyl-CoA <=> CoA + 3-Oxohexanoyl-CoA (R01177, EC 2.3.1.16, 2.3.1.9). Catalysed by acetyl-CoA C-acetyltransferase: I8T81_03240, I8T81_03280, I8T81_07485, I8T81_10055; acetyl-CoA acyltransferase: fadA.
(25) Butanoyl-CoA <=> Crotonoyl-CoA. Butanoyl-CoA + FAD <=> FADH2 + Crotonoyl-CoA (R01175, EC 1.3.8.1, 1.3.8.7, 1.3.99.-). Catalysed by butyryl-CoA dehydrogenase: I8T81_18170; acyl-CoA dehydrogenase: I8T81_02615, I8T81_08655, I8T81_10435, I8T81_13405; acyl-CoA dehydrogenase: I8T81_05750.
(26) Crotonoyl-CoA <=> (S)-3-Hydroxybutanoyl-CoA. (S)-3-Hydroxybutanoyl-CoA <=> Crotonoyl-CoA + H2O (R03026, EC 4.2.1.17). Catalysed by enoyl-CoA hydratase: I8T81_11765, I8T81_12050, I8T81_18165; 3-hydroxyacyl-CoA dehydrogenase / enoyl-CoA hydratase / 3-hydroxybutyryl-CoA epimerase: I8T81_03235; 3-hydroxyacyl-CoA dehydrogenase / enoyl-CoA hydratase / 3-hydroxybutyryl-CoA epimerase / enoyl-CoA isomerase: fadB.
(27) (S)-3-Hydroxybutanoyl-CoA <=> Acetoacetyl-CoA. (S)-3-Hydroxybutanoyl-CoA + NAD+ <=> Acetoacetyl-CoA + NADH + H+ (R01975, EC 1.1.1.35). Catalysed by 3-hydroxyacyl-CoA dehydrogenase / enoyl-CoA hydratase / 3-hydroxybutyryl-CoA epimerase: I8T81_03235; 3-hydroxyacyl-CoA dehydrogenase / enoyl-CoA hydratase / 3-hydroxybutyryl-CoA epimerase / enoyl-CoA isomerase: fadB.
(28) Acetoacetyl-CoA <=> Acetyl-CoA. 2 Acetyl-CoA <=> CoA + Acetoacetyl-CoA (R00238, EC 2.3.1.16, 2.3.1.9). Catalysed by acetyl-CoA C-acetyltransferase: I8T81_03240, I8T81_03280, I8T81_07485, I8T81_10055; acetyl-CoA acyltransferase: fadA.

Fatty acid biosynthesis, initiation (module M00082, complete in this genome)
(1) Acetyl-CoA => Malonyl-CoA. ATP + Acetyl-CoA + HCO3- <=> ADP + Orthophosphate + Malonyl-CoA (R00742, EC 6.4.1.2). Catalysed by acetyl-CoA carboxylase, biotin carboxylase subunit: accC (I8T81_07645); acetyl-CoA carboxylase carboxyl transferase subunit alpha: I8T81_15795; acetyl-CoA carboxylase carboxyl transferase subunit beta: I8T81_03165; acetyl-CoA carboxylase biotin carboxyl carrier protein: accB (I8T81_07650); acetyl-CoA/propionyl-CoA/long-chain acyl-CoA carboxylase, biotin carboxylase, biotin carboxyl carrier protein: I8T81_12350.
(2) Malonyl-CoA => Malonyl-[acyl-carrier protein]. Malonyl-CoA + Acyl-carrier protein <=> CoA + Malonyl-[acyl-carrier protein] (R01626, EC 2.3.1.39). Catalysed by [acyl-carrier-protein] S-malonyltransferase: fabD (I8T81_14935).
(3) From the substrate of step 1: Acetyl-CoA => Acetyl-[acyl-carrier protein]. Reaction R01624. No gene is listed for this step.
(4) Acetyl-[acyl-carrier protein] + Malonyl-[acyl-carrier protein] => Acetoacetyl-[acp]. Reaction R04355 (I8T81_14715, I8T81_18315), as in step 1 of module M00083.
- Alternative to steps 3-4: Acetyl-CoA + Malonyl-[acyl-carrier protein] => Acetoacetyl-[acp]. Acetyl-CoA + Malonyl-[acyl-carrier protein] <=> Acetoacetyl-[acp] + CoA + CO2 (R10707, EC 2.3.1.180). Catalysed by 3-oxoacyl-[acyl-carrier-protein] synthase III: I8T81_04305.

Further reactions
- Hexadecanoic acid => Palmitoyl-CoA. ATP + Hexadecanoic acid + CoA <=> AMP + Palmitoyl-CoA + Diphosphate (R01280, EC 6.2.1.3). Catalysed by long-chain-fatty-acid---CoA ligase: I8T81_17690.
- Hexadecanoyl-[acp] => 3-Oxostearoyl-[acp]. Hexadecanoyl-[acp] + Malonyl-[acyl-carrier protein] <=> 3-Oxostearoyl-[acp] + Acyl-carrier protein + CO2 (R07762, EC 2.3.1.41). Catalysed by 3-oxoacyl-[acyl-carrier-protein] synthase I: I8T81_14715, I8T81_18315.
- 3-Oxostearoyl-[acp] => (3R)-3-Hydroxyoctadecanoyl-[acyl-carrier protein]. 3-Oxostearoyl-[acp] + NADPH + H+ <=> (3R)-3-Hydroxyoctadecanoyl-[acyl-carrier protein] + NADP+ (R07763, EC 1.1.1.100). Catalysed by 3-oxoacyl-[acyl-carrier protein] reductase: I8T81_07490, I8T81_08465, I8T81_08475, I8T81_08720, I8T81_11485, I8T81_12410, I8T81_12570, fabG.
- (3R)-3-Hydroxyoctadecanoyl-[acyl-carrier protein] => (2E)-Octadecenoyl-[acp]. (3R)-3-Hydroxyoctadecanoyl-[acyl-carrier protein] <=> (2E)-Octadecenoyl-[acp] + H2O (R07764, EC 2.3.1.-, 4.2.1.-). Catalysed by 3-hydroxyacyl-[acyl-carrier-protein] dehydratase: fabZ.
- (2E)-Octadecenoyl-[acp] => Octadecanoyl-[acyl-carrier protein]. (2E)-Octadecenoyl-[acp] + NADH + H+ <=> Octadecanoyl-[acyl-carrier protein] + NAD+ (R07765, EC 1.3.1.9). Catalysed by enoyl-[acyl-carrier protein] reductase I: I8T81_16155.
- Links Stearoyl-CoA and Oleoyl-CoA. Stearoyl-CoA + 2 Ferrocytochrome b5 + Oxygen + 2 H+ <=> Oleoyl-CoA + 2 Ferricytochrome b5 + 2 H2O (R02222, EC 1.14.19.1). Catalysed by stearoyl-CoA desaturase (Delta-9 desaturase): I8T81_03100, I8T81_06640.
- Links Stearoyl-CoA and Oleoyl-CoA. Stearoyl-CoA + NADPH + H+ + Oxygen <=> Oleoyl-CoA + NADP+ + 2 H2O (R12048, EC 1.14.19.-). Catalysed by NADPH-dependent stearoyl-CoA 9-desaturase: I8T81_05285, I8T81_18550; stearoyl-CoA 9-desaturase NADPH oxidoreductase: I8T81_05280, I8T81_18555.

Modules complete in this genome
- beta-Oxidation, acyl-CoA synthesis (M00086)
- Fatty acid biosynthesis, initiation (M00082)
- Fatty acid biosynthesis, elongation (M00083)
- beta-Oxidation (M00087)
